Lactobacillus plantarum strain P31 (Tjmoutinho/Lactobacillus): Purine metabolism
Organism: Lactiplantibacillus plantarum
46 reactions and 43 genes.
The model file names no subsystems; reactions are grouped by the subsystem or pathway that their identifiers have in BiGG, VMH, KEGG or MetaCyc, so a group may be only a fragment of its pathway.

reaction | equation | compartment | EC | gene rule | PMID
ATP phosphohydrolase (protein-secreting) | H2O + ATP => ADP + Phosphate + H+ | cytosol | 3.6.1.15, 3.6.1.3, 3.6.1.5 | 1590_._328_._peg_._1712 or 1590_._328_._peg_._1956 | -
ATP:adenylylsulfate 3'-phosphotransferase | ATP + APS <=> ADP + 3-phosphoadenylylsulfate + H+ | cytosol | 2.7.1.25 | 1590_._328_._peg_._2586 | -
guanosine-3',5'-bis(diphosphate) 3'-diphosphohydrolase | H2O + Guanosine 3',5'-bis(diphosphate) => PPi + GDP | cytosol | 3.1.7.2 | 1590_._328_._peg_._866 | -
ATP:AMP phosphotransferase | ATP + AMP + H+ <=> 2 ADP | cytosol | 2.7.4.3 | 1590_._328_._peg_._1486 | -
2'-Deoxyguanosine 5'-triphosphate:oxydized-thioredoxin 2'-oxidoreductase | GTP + trdrd => H2O + dGTP + trdox | cytosol | 1.17.4.2 | 1590_._328_._peg_._1099 | -
ATP:dGDP phosphotransferase | ATP + dGDP <=> ADP + dGTP | cytosol | 2.7.4.6 | 1590_._328_._peg_._2117 | -
ATP:deoxyguanosine 5'-phosphotransferase | ATP + Deoxyguanosine <=> ADP + H+ + dGMP | cytosol | 2.7.1.113 | ((1590_._328_._peg_._1521 or 1590_._328_._peg_._2552) and (1590_._328_._peg_._1521 or 1590_._328_._peg_._2552)) or (1590_._328_._peg_._1521 or 1590_._328_._peg_._2552) | -
ATP:(d)GMP phosphotransferase | ATP + H+ + dGMP <=> ADP + dGDP | cytosol | 2.7.4.12, 2.7.4.8 | 1590_._328_._peg_._599 or 1590_._328_._peg_._599 | -
Adenosine ribohydrolase | H2O + Adenosine <=> D-Ribose + Adenine | cytosol | 3.2.2.1, 3.2.2.7, 3.2.2.8 | 1590_._328_._peg_._1813 | -
Xanthosine ribohydrolase | H2O + Xanthosine <=> D-Ribose + XAN | cytosol | 3.2.2.1, 3.2.2.8 | 1590_._328_._peg_._1813 | -
Inosine ribohydrolase | H2O + Inosine <=> D-Ribose + HYXN | cytosol | 3.2.2.1, 3.2.2.2, 3.2.2.8 | 1590_._328_._peg_._1813 | -
Guanosine ribohydrolase | H2O + Guanosine <=> D-Ribose + Guanine | cytosol | 3.2.2.1, 3.2.2.8 | 1590_._328_._peg_._1813 | -
GMP:diphosphate 5-phospho-alpha-D-ribosyltransferase | PRPP + Guanine => PPi + H+ + GMP | cytosol | 2.4.2.22, 2.4.2.7, 2.4.2.8 | 1590_._328_._peg_._2772 | -
inosine-5'-phosphate:NADP+ oxidoreductase (aminating) | NADPH + 2 H+ + GMP => NADP + NH3 + IMP | cytosol | 1.6.6.8, 1.7.1.7 | 1590_._328_._peg_._2055 | -
IMP:L-aspartate ligase (GDP-forming) | GTP + L-Aspartate + IMP => Phosphate + GDP + 2 H+ + Adenylosuccinate | cytosol | 6.3.4.4 | 1590_._328_._peg_._2054 | -
N6-(1,2-dicarboxyethyl)AMP AMP-lyase (fumarate-forming) | Adenylosuccinate <=> AMP + Fumarate | cytosol | 4.3.2.2 | 1590_._328_._peg_._2053 or 1590_._328_._peg_._2053 | -
1-(5'-Phosphoribosyl)-5-amino-4-(N-succinocarboxamide)-imidazole AMP-lyase | SAICAR <=> H+ + Fumarate + AICAR | cytosol | 4.3.2.2 | 1590_._328_._peg_._2053 or 1590_._328_._peg_._2053 | -
10-Formyltetrahydrofolate:5'-phosphoribosyl-5-amino-4-imidazolecarboxamide formyltransferase | 10-Formyltetrahydrofolate + AICAR <=> Tetrahydrofolate + FAICAR | cytosol | 2.1.2.3 | 1590_._328_._peg_._3045 and 1590_._328_._peg_._3045 | -
10-Formyltetrahydrofolate:5'-phosphoribosylglycinamide formyltransferase | 10-Formyltetrahydrofolate + GAR <=> H+ + Tetrahydrofolate + N-Formyl-GAR | cytosol | 2.1.2.2 | 1590_._328_._peg_._3046 or 1590_._328_._peg_._3046 | -
5'-Phosphoribosylformylglycinamide:L-glutamine amido-ligase (ADP-forming) | H2O + ATP + L-Glutamine + N-Formyl-GAR => ADP + Phosphate + L-Glutamate + H+ + 5'-Phosphoribosylformylglycinamidine | cytosol | 6.3.5.3 | 1590_._328_._peg_._3049 and 1590_._328_._peg_._3050 and 1590_._328_._peg_._3051 | -
2-(Formamido)-N1-(5-phosphoribosyl)acetamidine cyclo-ligase (ADP-forming) | ATP + 5'-Phosphoribosylformylglycinamidine <=> ADP + Phosphate + H+ + AIR | cytosol | 6.3.3.1 | 1590_._328_._peg_._3047 or 1590_._328_._peg_._3047 | -
IMP 1,2-hydrolase (decyclizing) | H2O + IMP <=> FAICAR | cytosol | 2.1.2.3, 3.5.4.10 | 1590_._328_._peg_._3045 and 1590_._328_._peg_._3045 | -
IMP:NAD+ oxidoreductase | H2O + NAD + IMP <=> NADH + H+ + XMP | cytosol | 1.1.1.205 | 1590_._328_._peg_._1329 | -
ATP:GMP phosphotransferase | ATP + H+ + GMP <=> ADP + GDP | cytosol | 2.7.4.8 | 1590_._328_._peg_._599 or 1590_._328_._peg_._599 | -
IMP:diphosphate phospho-D-ribosyltransferase | PRPP + HYXN => PPi + H+ + IMP | cytosol | 2.4.2.8 | 1590_._328_._peg_._2772 | -
XMP:pyrophosphate phosphoribosyltransferase | PRPP + XAN => PPi + H+ + XMP | cytosol | 2.4.2.22, 2.4.2.8 | 1590_._328_._peg_._2772 or 1590_._328_._peg_._1418 | -
Adenine aminohydrolase | H2O + H+ + Adenine => NH3 + HYXN | cytosol | 3.5.4.2 | 1590_._328_._peg_._444 | -
AMP:diphosphate phospho-D-ribosyltransferase | PRPP + Adenine => PPi + AMP + H+ | cytosol | 2.4.2.7, 2.4.2.8 | 1590_._328_._peg_._3086 or 1590_._328_._peg_._987 | -
5-phosphoribosylamine:diphosphate phospho-alpha-D-ribosyltransferase (glutamate-amidating) | H2O + L-Glutamine + PRPP => PPi + L-Glutamate + H+ + 5-Phosphoribosylamine | cytosol | 2.4.2.14 | 1590_._328_._peg_._3048 or 1590_._328_._peg_._635 | -
5-Phospho-D-ribosylamine:glycine ligase (ADP-forming) | ATP + Glycine + 5-Phosphoribosylamine => ADP + Phosphate + H+ + GAR | cytosol | 6.3.4.13 | 1590_._328_._peg_._3044 | -
ATP:GDP phosphotransferase | ATP + GDP <=> ADP + GTP | cytosol | 2.7.4.6 | 1590_._328_._peg_._2117 | -
1-(5-Phosphoribosyl)-5-amino-4-carboxyimidazole:L-aspartate ligase (ADP-forming) | ATP + L-Aspartate + 5'-Phosphoribosyl-4-carboxy-5-aminoimidazole => ADP + Phosphate + H+ + SAICAR | cytosol | 6.3.2.6 | 1590_._328_._peg_._3052 or 1590_._328_._peg_._3047 | -
ATP:IDP phosphotransferase | ATP + IDP <=> ADP + ITP | cytosol | 2.7.4.6 | 1590_._328_._peg_._2117 | -
ADPribose ribophosphohydrolase | H2O + ADPribose => AMP + 2 H+ + ribose-5-phosphate | cytosol | 3.6.1.-, 3.6.1.13, 3.6.1.21 | 1590_._328_._peg_._1070 | -
ATP:deoxyadenosine 5'-phosphotransferase | ATP + Deoxyadenosine <=> ADP + H+ + dAMP | cytosol | 2.7.1.76 | (1590_._328_._peg_._1521 or 1590_._328_._peg_._2552) and (1590_._328_._peg_._1521 or 1590_._328_._peg_._2552) | -
ATP:dAMP phosphotransferase | ATP + H+ + dAMP <=> ADP + dADP | cytosol | 2.7.4.11, 2.7.4.3 | 1590_._328_._peg_._1486 | -
ATP:dADP phosphotransferase | ATP + dADP <=> ADP + dATP | cytosol | 2.7.4.6 | 1590_._328_._peg_._2117 | -
2'-Deoxyadenosine 5'-diphosphate:oxidized-thioredoxin 2'-oxidoreductase | ADP + trdrd => H2O + dADP + trdox | cytosol | 1.17.4.1 | (1590_._328_._peg_._1871 or 1590_._328_._peg_._3092) and (1590_._328_._peg_._2357 or 1590_._328_._peg_._3094 or 1590_._328_._peg_._3095) and (1590_._328_._peg_._2358 or 1590_._328_._peg_._3093) | -
ATP:GTP 3'-diphosphotransferase | ATP + GTP <=> AMP + 2 H+ + Guanosine 5'-triphosphate,3'-diphosphate | cytosol | 2.7.6.5 | 1590_._328_._peg_._866 or (1590_._328_._peg_._2165 or 1590_._328_._peg_._3114) | -
2',3'-Cyclic AMP 3'-nucleotidohydrolase | H2O + 2',3'-Cyclic AMP => H+ + 3'-AMP | cytosol | 3.1.4.16 | 1590_._328_._peg_._405 | -
2',3'-Cyclic GMP 3'-nucleotidohydrolase | H2O + 2',3'-Cyclic GMP => H+ + Gp | cytosol | 3.1.4.16 | 1590_._328_._peg_._405 | -
ATP:adenosine 5'-phosphotransferase | ATP + Adenosine <=> ADP + AMP + H+ | cytosol | 2.7.1.20, 2.7.1.74 | 1590_._328_._peg_._509 | -
2'-Deoxyguanosine 5'-diphosphate:oxidized-thioredoxin 2'-oxidoreductase | GDP + trdrd => H2O + dGDP + trdox | cytosol | 1.17.4.1 | (1590_._328_._peg_._1871 or 1590_._328_._peg_._3092) and (1590_._328_._peg_._2357 or 1590_._328_._peg_._3094 or 1590_._328_._peg_._3095) and (1590_._328_._peg_._2358 or 1590_._328_._peg_._3093) | -
5-Hydroxyisourate amidohydrolase | H2O + 5-Hydroxyisourate => H+ + 5-Hydroxy-2-oxo-4-ureido-2,5-dihydro-1H-imidazole-5-carboxylate | cytosol | 3.5.2.17 | 1590_._328_._peg_._1895 | -
rxn04457 | 5-Hydroxy-2-oxo-4-ureido-2,5-dihydro-1H-imidazole-5-carboxylate => CO2 + (R)-Allantoin | cytosol | - | - | -
2'-Deoxyadenosine 5'-triphosphate:oxydized-thioredoxin 2'-oxidoreductase | ATP + trdrd => H2O + dATP + trdox | cytosol | 1.17.4.2 | 1590_._328_._peg_._1099 | -

Genes: 1590_._328_._peg_._2772, 1590_._328_._peg_._1712, 1590_._328_._peg_._1956, 1590_._328_._peg_._2053, 1590_._328_._peg_._2586, 1590_._328_._peg_._866, 1590_._328_._peg_._2055, 1590_._328_._peg_._1486, 1590_._328_._peg_._444, 1590_._328_._peg_._1099, 1590_._328_._peg_._1521, 1590_._328_._peg_._2552, 1590_._328_._peg_._1813, 1590_._328_._peg_._3086, 1590_._328_._peg_._987, 1590_._328_._peg_._3048, 1590_._328_._peg_._635, 1590_._328_._peg_._2117, 1590_._328_._peg_._2054, 1590_._328_._peg_._599, 1590_._328_._peg_._3052, 1590_._328_._peg_._3047, 1590_._328_._peg_._1418, 1590_._328_._peg_._3045, 1590_._328_._peg_._1070, 1590_._328_._peg_._3044, 1590_._328_._peg_._1871, 1590_._328_._peg_._3092, 1590_._328_._peg_._2357, 1590_._328_._peg_._3094, 1590_._328_._peg_._3095, 1590_._328_._peg_._2358, 1590_._328_._peg_._3093, 1590_._328_._peg_._2165, 1590_._328_._peg_._3114, 1590_._328_._peg_._405, 1590_._328_._peg_._1329, 1590_._328_._peg_._3049, 1590_._328_._peg_._3050, 1590_._328_._peg_._3051, 1590_._328_._peg_._509, 1590_._328_._peg_._1895, 1590_._328_._peg_._3046